HMR2 (ImNotaGit/MTA): Steroid metabolism
Organism: Homo sapiens
77 reactions and 96 genes.

reaction | equation | compartment | EC | gene rule | PMID
3Alpha, 7Alpha, 12Alpha-Trihydroxy-5Beta-Cholest-24-Enoyl Coenzyme A Hydratase | 3alpha,7alpha,12alpha-trihydroxy-5beta-cholest-24-enoyl-CoA + H2O => (24R,25R)3alpha,7alpha,12alpha,24-tetrahydroxy-5beta-cholestanoyl-CoA | mitochondria | 4.2.1.107 | HSD17B4 | -
3-Hydroxyacyl Coenzyme A Dehydrogenase | (24R,25R)3alpha,7alpha,12alpha,24-tetrahydroxy-5beta-cholestanoyl-CoA + NAD+ <=> 3alpha,7alpha,12alpha-trihydroxy-5beta-24-oxocholestanoyl-CoA + H+ + NADH | mitochondria | 1.1.1.35, 1.1.1.211 | HSD17B10 or HADHA or HADH | -
HMR_1920 | cholesterol-sulfate + H2O => cholesterol + sulfate | cytosol | 3.1.6.2 | STS | -
HMR_1924 | cholesterol + STAR => cholesterol-STAR | cytosol | - | STARD7 or STARD8 or STARD13 or STAR or STARD9 or STARD4 or STARD5 or STARD6 or STARD10 | -
HMR_1932 | cholesterol + H+ + O2 + 2 reduced adrenal ferredoxin => 20-hydroxycholesterol + H2O + 2 oxidized adrenal ferredoxin | cytosol | 1.14.15.6 | CYP11A1 | -
HMR_1933 | 20-hydroxycholesterol + H+ + NADPH + O2 => 17alpha,20alpha-dihydroxycholesterol + H2O + NADP+ | cytosol | 1.14.99.9 | CYP17A1 | -
HMR_1934 | 17alpha,20alpha-dihydroxycholesterol + 4 H+ + 2 O2 + 4 reduced adrenal ferredoxin => 17alpha-hydroxypregnenolone + 3 H2O + isocaproic-aldehyde + 4 oxidized adrenal ferredoxin | cytosol | 1.14.15.6 | CYP11A1 | -
17Alpha-Hydroxypregnenolone, Hydrogen-Donor:Oxygen Oxidoreductase (21-Hydroxylating) | 17alpha-hydroxypregnenolone + H+ + NADPH + O2 => 17alpha,21-dihydroxypregnenolone + H2O + NADP+ | cytosol | 1.14.99.10 | ENSG00000198457 or CYP21A2 or ENSG00000235134 | -
3Beta-Hydroxy-Delta5-Steroid Dehydrogenase | 17alpha,21-dihydroxypregnenolone + NAD+ => 11-deoxycortisol + H+ + NADH | cytosol | 1.1.1.145, 5.3.3.1 | HSD3B1 or HSD3B2 | -
HMR_1950 | 17alpha,21-dihydroxypregnenolone + O2 + reduced ferredoxin => 11beta,17alpha,21-trihydroxypregnenolone + H2O + oxidized ferredoxin | cytosol | 1.14.15.4 | CYP11B1 or CYP11B2 | -
HMR_1951 | 11beta,17alpha,21-trihydroxypregnenolone + NAD+ => cortisol + H+ + NADH | cytosol | 1.1.1.145, 5.3.3.1 | HSD3B1 or HSD3B2 | -
21-Deoxycortisol, Hydrogen-Donor:Oxygen Oxidoreductase (21-Hydroxylating) | cortisol + H2O + NADP+ => 21-deoxycortisol + H+ + NADPH + O2 | cytosol | 1.14.99.10 | ENSG00000198457 or CYP21A2 or ENSG00000235134 | -
Steroid, Hydrogen-Donor:Oxygen Oxidoreductase (17-Alpha-Hydroxylating) | 21-deoxycortisol + H2O + NADP+ => 11beta-hydroxyprogesterone + H+ + NADPH + O2 | cytosol | 1.14.99.9 | CYP17A1 | -
11Beta-Hydroxyprogesterone, Hydrogen-Donor:Oxygen Oxidoreductase (21-Hydroxylating) | 11beta-hydroxyprogesterone + H+ + NADPH + O2 => corticosterone + H2O + NADP+ | cytosol | 1.14.99.10 | ENSG00000198457 or CYP21A2 or ENSG00000235134 | -
HMR_7973 | 17alpha-hydroxypregnenolone + NAD+ => 17alpha-hydroxyprogesterone + H+ + NADH | cytosol | 5.3.3.1 | HSD3B1 or HSD3B2 | -
Steroid, Reduced-Adrenal-Ferredoxin:Oxygen Oxidoreductase (11-Hydroxylating) | 17alpha-hydroxyprogesterone + H+ + NADPH + O2 => 21-deoxycortisol + H2O + NADP+ | cytosol | 1.14.15.4 | CYP11B1 or CYP11B2 | -
HMR_1931 | H+ + isocaproic-aldehyde + NADPH => 4-methylpentan-1-ol + NADP+ | cytosol | 1.1.1.21 | AKR1B1 or AKR1B10 | -
HMR_1935 | 20-hydroxycholesterol + 2 H+ + O2 + 2 reduced adrenal ferredoxin => 20alpha,22beta dihydroxycholesterol + H2O + 2 oxidized adrenal ferredoxin | cytosol | 1.14.15.6 | CYP11A1 | -
HMR_1926 | cholesterol-STAR => cholesterol + STAR | mitochondria | - | - | -
HMR 1927 | cholesterol + H+ + NADPH + O2 => 22beta-hydroxycholesterol + H2O + NADP+ | mitochondria | 1.14.13.- | COQ6 or CYP2E1 or CYP4V2 | -
22Beta-Hydroxycholesterol:Oxygen Oxidoreductase (Side-Chain-Cleaving) | 22beta-hydroxycholesterol + H+ + NADPH + O2 => 20alpha,22beta dihydroxycholesterol + H2O + NADP+ | mitochondria | 1.14.15.16 | CYP11A1 | -
20Alpha, 22Beta-Dihydroxycholesterol, Ferredoxin:Oxygen Oxidoreductase (Side-Chain-Cleaving) | 20alpha,22beta dihydroxycholesterol + H+ + NADPH + O2 => 2 H2O + isocaproic-aldehyde + NADP+ + pregnenolone | mitochondria | 1.14.15.16 | CYP11A1 | -
HMR_7935 | cholesterol + H+ + NADPH + 2 O2 => 2 H2O + isocaproic-aldehyde + NADP+ + pregnenolone | mitochondria | 1.14.15.6 | CYP11A1 | -
Pregnenolone, Hydrogen-Donor:Oxygen Oxidoreductase (21-Hydroxylating) | H+ + NADPH + O2 + pregnenolone => 21-hydroxypregnenolone + H2O + NADP+ | cytosol | 1.14.99.10 | ENSG00000198457 or CYP21A2 or ENSG00000235134 | -
3Beta-Hydroxy-Delta5-Steroid Dehydrogenase | 21-hydroxypregnenolone + NAD+ => 11-deoxycorticosterone + H+ + NADH | cytosol | 1.1.1.145, 5.3.3.1 | HSD3B1 or HSD3B2 | -
HMR_1942 | 11-deoxycorticosterone + O2 + reduced ferredoxin => corticosterone + H2O + oxidized ferredoxin | cytosol | 1.14.15.4 | CYP11B1 or CYP11B2 | -
HMR_1943 | H+ + NADPH + O2 + pregnenolone => 7alpha-hydroxypregnenolone + H2O + NADP+ | cytosol | 1.14.13.100 | CYP7B1 | -
HMR_2003 | 3alpha-hydroxy-5alpha-pregnan-20-one + NADP+ <=> 5alpha-pregnane-3,20-dione + H+ + NADPH | cytosol | 1.1.1.213 | AKR1C2 or AKR1C1 or AKR1C3 or AKR1C4 | -
Transferred to 1.3.1.30 And 1.3.1.22 | 5alpha-pregnane-3,20-dione + NADP+ <=> H+ + NADPH + progesterone | cytosol | 1.3.1.30 | - | -
Progesterone, Reduced Ferredoxin:Oxygen Oxidoreductase (11-Hydroxylating) | H+ + NADPH + O2 + progesterone => 11beta-hydroxyprogesterone + H2O + NADP+ | cytosol | 1.14.15.4 | CYP11B1 or CYP11B2 | -
Steroid 21-Monooxygenase | H+ + NADPH + O2 + progesterone => 11-deoxycorticosterone + H2O + NADP+ | cytosol | 1.14.99.10 | ENSG00000198457 or CYP21A2 or ENSG00000235134 | -
HMR_7976 | H+ + NADPH + progesterone => 20alpha-hydroxy-4-pregnen-3-one + NADP+ | cytosol | - | AKR1C1 | -
HMR_2004 | 5alpha-pregnane-3,20-dione + H+ + NADH <=> allopregnanolone + NAD+ | cytosol | 1.1.1.50 | AKR1C4 | -
HMR_2005 | allopregnanolone + H+ + NADH + O2 => 21-hydroxyallopregnanolone + H2O + NAD+ | cytosol | 1.14.99.10 | ENSG00000198457 or CYP21A2 or ENSG00000235134 | -
HMR_2009 | 11-deoxycorticosterone + H+ + NADPH + O2 => corticosterone + H2O + NADP+ | mitochondria | 1.14.15.4 | CYP11B1 or CYP11B2 | -
Corticosterone 18-Monooxygenase | corticosterone + H+ + NADPH + O2 => 18-hydroxycorticosterone + H2O + NADP+ | mitochondria | 1.14.15.5 | CYP11B2 | -
Corticosterone 18-Monooxygenase | 18-hydroxycorticosterone + H+ + NADPH + O2 => aldosterone + 2 H2O + NADP+ | mitochondria | 1.14.15.5 | CYP11B2 | -
HMR_4766 | bilirubin + 2 UDP-glucuronate => bilirubin-bisglucuronoside + 2 UDP | endoplasmic reticulum | 2.4.1.17 | UGT2B10 or UGT2A3 or UGT2B28 or UGT3A1 or UGT2B4 or UGT1A6 or UGT3A2 or UGT2B7 or UGT2A1 or UGT2B15 or UGT2B17 or UGT2B11 or UGT1A5 or UGT1A9 or UGT1A1 or ENSG00000242366 or UGT1A10 or UGT1A3 or UGT1A7 or UGT1A4 | -
HMR_6793 | iodine + tyrosine => 3-iodo-L-tyrosine + hydroiodic acid | cytosol | 1.11.1.8 | TPO | -
HMR_6794 | 3-iodo-L-tyrosine + iodine => 3,5-diiodo-L-tyrosine + hydroiodic acid | cytosol | 1.11.1.8 | TPO | -
HMR_6795 | 2 3,5-diiodo-L-tyrosine + H2O2 => dehydroalanine + 2 H2O + thyroxine | cytosol | 1.11.1.8 | TPO | -
HMR_6796 | 3,5-diiodo-L-tyrosine + 3-iodo-L-tyrosine + H2O2 => dehydroalanine + 2 H2O + triiodothyronine | cytosol | 1.11.1.8 | TPO | -
HMR_7930 | NAD+ + pregnenolone => H+ + NADH + progesterone | cytosol | 5.3.3.1 | HSD3B1 or HSD3B2 | -
HMR_7934 | 11-deoxycorticosterone + H+ + NADPH + 2 O2 => aldosterone + 2 H2O + NADP+ | mitochondria | 1.14.15.5 | CYP11B2 | -
HMR_7936 | 17alpha-hydroxypregnenolone + H+ + NADPH + 0.5 O2 => acetaldehyde + dehydroepiandrosterone + H2O + NADP+ | endoplasmic reticulum | 1.14.99.9 | CYP17A1 | -
HMR_7954 | dehydroepiandrosterone + NAD+ => 4-androstene-3,17-dione + H+ + NADH | endoplasmic reticulum | 5.3.3.1 | HSD3B1 or HSD3B2 | -
HMR_7940 | 4-androstene-3,17-dione + H+ + NADPH + 2 O2 => estrone + formate + 2 H2O + NADP+ | endoplasmic reticulum | - | CYP3A43 or CYP2D6 or CYP3A5 or CYP2C18 or CYP2E1 or CYP2J2 or CYP19A1 or CYP1B1 or CYP2C9 or CYP2C8 or CYP1A1 or CYP1A2 or CYP4B1 or CYP2U1 or CYP3A4 or CYP3A7 or CYP2S1 or CYP4F11 or CYP4Z1 or CYP4F12 or CYP4X1 or CYP4F8 or CYP2B6 or CYP2F1 or CYP2A13 or CYP2A7 or CYP2A6 | -
HMR_7962 | estrone + UDP-glucuronate => estrone-glucuronide + UDP | endoplasmic reticulum | 2.4.1.17 | ENSG00000242366 or UGT1A10 | -
HMR_7968 | estrone + H+ + NADH => estradiol-17beta + NAD+ | endoplasmic reticulum | 1.1.1.62, 1.1.1.64 | HSD17B6 or HSD17B2 or ENSG00000099251 or HSD17B1 or ENSG00000112474 or HSD17B7 or HSD17B12 or HSD17B11 or HSD17B8 or ENSG00000225312 or ENSG00000228357 or ENSG00000228712 or ENSG00000232357 | -
HMR_7648 | estradiol-17beta + UDP-glucuronate => estradiol-17beta 3-glucuronide + UDP | endoplasmic reticulum | 2.4.1.17 | UGT2B10 or UGT2A3 or UGT2B28 or UGT3A1 or UGT2B4 or UGT1A6 or UGT3A2 or UGT2B7 or UGT2A1 or UGT2B15 or UGT2B17 or UGT2B11 or UGT1A5 or UGT1A9 or UGT1A1 or ENSG00000242366 or UGT1A10 or UGT1A3 or UGT1A7 or UGT1A4 | -
17Beta-Estradiol 17-Dehydrogenase | estrone [endoplasmic reticulum] + H+ [cytosol] + NADPH [endoplasmic reticulum] => estradiol-17beta [endoplasmic reticulum] + NADP+ [endoplasmic reticulum] | several | 1.1.1.62, 1.1.1.64 | HSD17B6 or HSD17B2 or ENSG00000099251 or HSD17B1 or ENSG00000112474 or HSD17B7 or HSD17B12 or HSD17B11 or HSD17B8 or ENSG00000225312 or ENSG00000228357 or ENSG00000228712 or ENSG00000232357 | -
HMR_7955 | 4-androstene-3,17-dione + H+ + NADH => NAD+ + testosterone | endoplasmic reticulum | 1.1.1.239 | HSD17B2 or HSD17B8 or HSD17B6 | -
HMR_7941 | H+ + NADPH + 2 O2 + testosterone => estradiol-17beta + formate + 2 H2O + NADP+ | endoplasmic reticulum | - | CYP3A43 or CYP2D6 or CYP3A5 or CYP2C18 or CYP2E1 or CYP2J2 or CYP19A1 or CYP1B1 or CYP2C9 or CYP2C8 or CYP1A1 or CYP1A2 or CYP4B1 or CYP2U1 or CYP3A4 or CYP3A7 or CYP2S1 or CYP4F11 or CYP4Z1 or CYP4F12 or CYP4X1 or CYP4F8 or CYP2B6 or CYP2F1 or CYP2A13 or CYP2A7 or CYP2A6 | -
HMR_7957 | H+ + NADPH + O2 + testosterone => 19-hydroxytestosterone + H2O + NADP+ | endoplasmic reticulum | 1.14.14.1 | CYP3A43 | -
HMR_7958 | H+ + NADPH + O2 + testosterone => 6beta-hydroxytestosterone + H2O + NADP+ | endoplasmic reticulum | 1.14.14.1 | CYP3A7 | -
HMR_7959 | testosterone + UDP-glucuronate => testosterone glucuronide + UDP | endoplasmic reticulum | 2.4.1.17 | UGT2B28 or UGT2B7 or UGT2B17 or ENSG00000242366 or UGT1A10 | -
HMR_7939 | 17alpha-hydroxypregnenolone + NAD+ => 17alpha-hydroxyprogesterone + H+ + NADH | endoplasmic reticulum | 5.3.3.1 | HSD3B1 or HSD3B2 | -
HMR_7928 | 17alpha-hydroxyprogesterone + H+ + NADPH + O2 => 11-deoxycortisol + H2O + NADP+ | endoplasmic reticulum | 1.14.99.10 | ENSG00000235134 | -
HMR_7938 | 17alpha-hydroxyprogesterone + H+ + NADPH + 0.5 O2 => 4-androstene-3,17-dione + acetaldehyde + H2O + NADP+ | endoplasmic reticulum | 1.14.99.9 | CYP17A1 | -
HMR_7942 | cortisone + H+ + NADPH <=> cortisol + NADP+ | endoplasmic reticulum | 1.1.1.146 | HSD11B1 | -
HMR_7943 | cortisone + H+ + NADH <=> cortisol + NAD+ | endoplasmic reticulum | 1.1.1.- | HSD11B2 | -
HMR_7945 | estrone 3-sulfate + H2O => estrone + sulfate | endoplasmic reticulum | 3.1.6.2 | STS | -
HMR_7948 | H2O + pregnenolone sulfate => pregnenolone + sulfate | endoplasmic reticulum | 3.1.6.2 | STS | -
HMR_7931 | NAD+ + pregnenolone => H+ + NADH + progesterone | endoplasmic reticulum | 5.3.3.1 | HSD3B1 or HSD3B2 | -
HMR_7932 | H+ + NADPH + O2 + progesterone => 11-deoxycorticosterone + H2O + NADP+ | endoplasmic reticulum | 1.14.99.10 | ENSG00000235134 | -
HMR_7937 | H+ + NADPH + O2 + progesterone => 17alpha-hydroxyprogesterone + H2O + NADP+ | endoplasmic reticulum | 1.14.99.9 | CYP17A1 | -
HMR_7950 | cholesterol-sulfate + H2O => cholesterol + sulfate | endoplasmic reticulum | 3.1.6.2 | STS | -
HMR_7952 | dehydroepiandrosterone sulfate + H2O => dehydroepiandrosterone + sulfate | endoplasmic reticulum | 3.1.6.2 | STS | -
HMR_7965 | androsterone + UDP-glucuronate => androsterone-glucuronide + UDP | endoplasmic reticulum | 2.4.1.17 | UGT2B28 or UGT2B7 or UGT2B17 or ENSG00000242366 or UGT1A10 | -
HMR_7970 | androsterone + H+ + NADPH + 1.5 O2 => 16alpha-hydroxydehydroepiandrosterone + 2 H2O + NADP+ | endoplasmic reticulum | 1.1.1.270 | HSD17B7 | -
HMR_7971 | 16alpha-hydroxydehydroepiandrosterone + H+ + NADH => 5alpha-androstane-3,17-dione + H2O + NAD+ | endoplasmic reticulum | 5.3.3.1 | HSD3B1 or HSD3B2 | -
HMR_7972 | 16alpha-hydroxydehydroepiandrosterone + H+ + NADPH => 5alpha-androstane-3,17-dione + H2O + NADP+ | endoplasmic reticulum | 5.3.3.1 | HSD3B1 or HSD3B2 | -
HMR_7974 | 5-alpha-dihydrotestosterone + PAPS => 5alpha-dihydrotestosterone-sulfate + PAP | cytosol | 2.8.2.14 | SULT2A1 | -
HMR_7978 | PAPS + testosterone => PAP + testosterone sulfate | cytosol | 2.8.2.14 | SULT2A1 | -
HMR_7980 | etiocholanolone + UDP-glucuronate => etiocholan-3alpha-ol-17-one 3-glucuronide + UDP | endoplasmic reticulum | 2.4.1.17 | ENSG00000242366 or UGT1A10 | -
HMR_7984 | estriol + UDP-glucuronate => 16-glucuronide-estriol + UDP | endoplasmic reticulum | 2.4.1.17 | UGT2B28 or UGT2B4 or ENSG00000242366 or UGT1A10 | -
HMR_7987 | 5-alpha-dihydrotestosterone + UDP-glucuronate => 5alpha-dihydrotestosterone-glucuronide + UDP | endoplasmic reticulum | 2.4.1.17 | UGT2B28 or UGT2B4 or ENSG00000242366 or UGT1A10 | -

Genes: HSD17B4, HSD17B10, HADHA, HADH, STS, STARD7, STARD8, STARD13, STAR, STARD9, STARD4, STARD5, STARD6, STARD10, COQ6, CYP2E1, CYP4V2, CYP11A1, AKR1B1, AKR1B10, CYP17A1, ENSG00000198457, CYP21A2, ENSG00000235134, HSD3B1, HSD3B2, CYP11B1, CYP11B2, CYP7B1, AKR1C2, AKR1C1, AKR1C3, AKR1C4, UGT2B10, UGT2A3, UGT2B28, UGT3A1, UGT2B4, UGT1A6, UGT3A2, UGT2B7, UGT2A1, UGT2B15, UGT2B17, UGT2B11, UGT1A5, UGT1A9, UGT1A1, ENSG00000242366, UGT1A10, UGT1A3, UGT1A7, UGT1A4, TPO, CYP3A43, CYP2D6, CYP3A5, CYP2C18, CYP2J2, CYP19A1, CYP1B1, CYP2C9, CYP2C8, CYP1A1, CYP1A2, CYP4B1, CYP2U1, CYP3A4, CYP3A7, CYP2S1, CYP4F11, CYP4Z1, CYP4F12, CYP4X1, CYP4F8, CYP2B6, CYP2F1, CYP2A13, CYP2A7, CYP2A6, HSD11B1, HSD11B2, HSD17B2, HSD17B8, HSD17B6, ENSG00000099251, HSD17B1, ENSG00000112474, HSD17B7, HSD17B12, HSD17B11, ENSG00000225312, ENSG00000228357, ENSG00000228712, ENSG00000232357, SULT2A1